One subsystem of Alcanivorax-pacificus (paromita98/RECONSTRUCTION-OF-GENOME-SCALE-METABOLIC-MODEL), a genome-scale metabolic model of Isoalcanivorax pacificus: 20 reactions and 3 genes.

- H2O + L-Cystine <=> NH3 + Pyruvate + Thiocysteine in the cytosol. L-Cystine L-Cysteine-lyase (deaminating) (EC 4.4.1.1, 4.2.1.15), encoded by NZ_CP004387_1_1842771_1843877 or NZ_CP004387_1_3872902_3871640.
- H2O + Selenomethionine <=> NH3 + 2-Oxobutyrate + Methaneselenol in the cytosol. Selenomethionine methanethiol-lyase (deaminating) (EC 4.4.1.11), encoded by NZ_CP004387_1_1842771_1843877 or NZ_CP004387_1_3872890_3871643.
- H2O + Selenocystathionine <=> NH3 + 2-Oxobutyrate + Selenocysteine in the cytosol. Selenocystathionine Lysteine-lyase (deaminating) (EC 4.4.1.1, 4.2.1.15), encoded by NZ_CP004387_1_1842771_1843877 or NZ_CP004387_1_3872902_3871640.
- Selenocysteine + O-Acetylhomoserine <=> H+ + Acetate + Selenocystathionine in the cytosol. O-Acetylhomoserine succinate-lyase (adding cysteine) (EC 2.5.1.48), no gene assigned.
- O-Acetyl-L-homoserine + L-Cysteine <=> H+ + Acetate + Cystathionine in the cytosol. O-Acetyl-L-homoserine succinate-lyase (adding cysteine) (EC 2.5.1.48), no gene assigned.
- H2O + Cystathionine => NH3 + 2-Oxobutyrate + L-Cysteine in the cytosol. L-cystathionine cysteine-lyase (deaminating; 2-oxobutanoate-forming) (EC 4.4.1.1, 4.2.1.15), encoded by NZ_CP004387_1_1842771_1843877 or NZ_CP004387_1_3872902_3871640.
- H2O + L-Cysteine => H+ + NH3 + Pyruvate + H2S in the cytosol. L-Cysteine hydrogen-sulfide-lyase (deaminating; pyruvate-forming) (EC 4.4.1.1, 4.2.1.15), encoded by NZ_CP004387_1_1842771_1843877 or NZ_CP004387_1_3872902_3871640.
- H2S + O-Succinyl-L-homoserine <=> Succinate + Homocysteine in the cytosol. O4-succinyl-L-homoserine:hydrogen sulfide S-(3-amino-3-carboxypropyl)transferase (EC 2.5.1.48), no gene assigned.
- H+ + Succinate + Cystathionine <=> L-Cysteine + O-Succinyl-L-homoserine in the cytosol. O-Succinyl-L-homoserine succinate-lyase (adding cysteine) (EC 2.5.1.48), no gene assigned.
- L-Cysteine + O-Succinyl-L-homoserine <=> H+ + Succinate + (2R)-2-azaniumyl-4-{[(2R)-2-azaniumyl-2-carboxylatoethyl]sulfanyl}butanoate in the cytosol. O-Succinyl-L-homoserine succinate-lyase (adding cysteine) (EC 2.5.1.48), no gene assigned.
- Selenocysteine + O-Succinylhomoserine <=> H+ + Succinate + Selenocystathionine in the cytosol. O4-succinyl-L-homoserine:L-selenocysteine Se-(3-amino-3-carboxypropyl)transferase (EC 2.5.1.48), no gene assigned.
- H2O + Selenocystathionine => NH3 + Pyruvate + Selenohomocysteine in the cytosol. Selenocystathionine L-homocysteine-lyase (deaminating) (EC 4.4.1.13, 4.4.1.6, 4.4.1.8), no gene assigned.
- Selenocysteine + O-Phosphorylhomoserine <=> Phosphate + H+ + Selenocystathionine in the cytosol. O-phosphorylhomoserine:selenocysteine Se-(3-amino-3-carboxypropyl)transferase (EC 2.5.1.48), no gene assigned.
- H2O + (2R)-2-azaniumyl-4-{[(2R)-2-azaniumyl-2-carboxylatoethyl]sulfanyl}butanoate => NH3 + Pyruvate + Homocysteine in the cytosol. L-cystathionine L-homocysteine-lyase (deaminating; pyruvate-forming) (EC 4.4.1.13, 4.4.1.6, 4.4.1.8), no gene assigned.
- MTTL + O-Succinyl-L-homoserine => H+ + L-Methionine + Succinate in the cytosol. O-succinylhomoserine lyase (methanethiol) (EC 2.5.1.48), no gene assigned.
- H2O + Cystathionine => NH3 + Pyruvate + Homocysteine in the cytosol. Cystathionine L-homocysteine-lyase (deaminating) (EC 4.4.1.13, 4.4.1.6, 4.4.1.8), no gene assigned.
- O-Phospho-L-homoserine + Selenocysteine => Phosphate + Selenocystathionine in the cytosol. O-phosphorylhomoserine:selenocysteine Se-(3-amino-3-carboxypropyl)transferase (EC 2.5.1.48), no gene assigned.
- H2O + H+ + S-Alkyl-L-cysteine => NH3 + Pyruvate + Alkyl thiol in the cytosol. S-Alkyl-L-cysteine alkylthiol-lyase (deaminating) (EC 4.4.1.13, 4.4.1.6, 4.4.1.8), no gene assigned.
- H2O + H+ + S-Aryl-L-cysteine => NH3 + Pyruvate + RSH in the cytosol. RS-CH2-CH(NH3+)COO- thiol-lyase (deaminating) (EC 4.4.1.13, 4.4.1.6, 4.4.1.8), no gene assigned.
- H2O + 2-Aminobut-2-enoate => NH3 + 2-Oxobutyrate in the cytosol. 2-Aminobut-2-enoate aminohydrolase (spontaneous) (EC 4.4.1.2), encoded by NZ_CP004387_1_1842771_1843877 or NZ_CP004387_1_3872890_3871643.

Genes: NZ_CP004387_1_1842771_1843877, NZ_CP004387_1_3872902_3871640, NZ_CP004387_1_3872890_3871643

Subsystem: homocysteine and cysteine interconversion